iCZ870_MM (zhangxinyuya/ecCZ870): genome-scale metabolic model of an organism or community that the file does not name
File iCZ870_MM.xml in the GitHub repository zhangxinyuya/ecCZ870.

The model has 1752 reactions, 1660 metabolites and 870 genes. Metabolites by compartment: cytosol 1446, extracellular 214.
The model file names no subsystems; reactions are grouped by the subsystem or pathway that their identifiers have in BiGG, VMH, KEGG or MetaCyc, so a group may be only a fragment of its pathway.

Subsystems (reactions, genes):
- Reactions with no subsystem: 239, 223
- Exchange and demand reactions: 167, 0
- Transport: 112, 111
- Purine metabolism: 77, 61
- Glycerophospholipid metabolism: 70, 15
- Transport, extracellular: 54, 24
- Pyrimidine metabolism: 45, 32
- Cell Envelope Biosynthesis: 42, 9
- Fatty acid biosynthesis: 34, 20
- Transport, Outer Membrane Porin: 33, 5
- Porphyrin and chlorophyll metabolism: 26, 23
- Arginine and proline metabolism: 24, 26
- Cysteine and methionine metabolism: 23, 20
- Glycolysis / Gluconeogenesis: 19, 21
- Nicotinate and nicotinamide metabolism: 19, 14
- Phenylalanine, tyrosine and tryptophan biosynthesis: 19, 21
- Aminoacyl-tRNA biosynthesis: 19, 19
- Alanine, aspartate and glutamate metabolism: 18, 21
- Glycine, serine and threonine metabolism: 18, 21
- Fatty acid elongation: 18, 2
- Benzoate degradation: 17, 17
- Transport, Inner Membrane: 17, 16
- Lipopolysaccharide biosynthesis: 16, 6
- Amino sugar and nucleotide sugar metabolism: 15, 13
- Folate biosynthesis: 15, 10
- Fatty Acid Degradation: 14, 7
- Histidine metabolism: 14, 14
- Ubiquinone and other terpenoid-quinone biosynthesis: 14, 10
- Pentose phosphate pathway: 14, 13
- Terpenoid backbone biosynthesis: 14, 12
- Valine, leucine and isoleucine biosynthesis: 13, 9
- Pantothenate and CoA biosynthesis: 11, 9
- Pyruvate metabolism: 11, 14
- Valine, leucine and isoleucine degradation: 11, 13
- Starch and sucrose metabolism: 11, 7
- Inositol phosphate metabolism: 11, 12
- Chlorocyclohexane and chlorobenzene degradation: 11, 5
- Fluorobenzoate degradation: 11, 5
- Riboflavin metabolism: 10, 5
- Thiamine metabolism: 10, 11
- One carbon pool by folate: 10, 6
- Glutathione metabolism: 9, 14
- Galactose metabolism: 9, 12
- Citrate cycle (TCA cycle): 9, 7
- Tryptophan metabolism: 9, 3
- Lipopolysaccharide Biosynthesis / Recycling: 9, 0
- Propanoate metabolism: 8, 12
- Fructose and mannose metabolism: 8, 11
- Toluene degradation: 8, 7
- Glyoxylate and dicarboxylate metabolism: 7, 7
- Streptomycin biosynthesis: 7, 11
- Sulfur metabolism: 7, 13
- Tyrosine metabolism: 7, 5
- Peptidoglycan biosynthesis: 7, 5
- Primary bile acid biosynthesis: 7, 3
- Naphthalene degradation: 7, 2
- Vitamin B6 metabolism: 6, 4
- Pentose and glucuronate interconversions: 6, 10
- Lysine biosynthesis: 6, 8
- Aminobenzoate degradation: 6, 7
- Glycerolipid metabolism: 6, 7
- Steroid hormone biosynthesis: 6, 1
- Cofactor and Prosthetic Group Biosynthesis: 6, 7
- Nitrogen metabolism: 5, 6
- D-Glutamine and D-glutamate metabolism: 5, 7
- beta-Alanine metabolism: 5, 6
- Chloroalkane and chloroalkene degradation: 5, 6
- Phenylalanine metabolism: 5, 3
- Methane metabolism: 5, 5
- Alternate Carbon Metabolism: 5, 5
- Taurine and hypotaurine metabolism: 4, 3
- Lysine degradation: 4, 5
- Biotin metabolism: 4, 3
- Ascorbate and aldarate metabolism: 4, 4
- Selenocompound metabolism: 4, 8
- Oxidative Phosphorylation: 4, 6
- superpathway of fatty acid biosynthesis II (plant): 4, 4
- Cyanoamino acid metabolism: 3, 1
- Phenylpropanoid biosynthesis: 3, 2
- Carotenoid biosynthesis: 3, 1
- Retinol metabolism: 3, 3
- Polycyclic aromatic hydrocarbon degradation: 3, 1
- Limonene and pinene degradation: 3, 2
- ATP-driven transport: 3, 3
- Lipoic acid metabolism: 3, 1
- Geraniol degradation: 3, 0
- Purine and Pyrimidine Biosynthesis: 3, 2
- Nucleotide Salvage Pathway: 3, 3
- Drug metabolism - other enzymes: 3, 3
- Drug metabolism - cytochrome P450: 3, 2
- Transport, Outer Membrane: 3, 2
- mycothiol biosynthesis: 3, 3
- C4 photosynthetic carbon assimilation cycle, NADP-ME type: 2, 0
- C4 photosynthetic carbon assimilation cycle, NAD-ME type: 2, 0
- glycerol degradation I: 2, 0
- Cysteine Metabolism: 2, 4
- D-Alanine metabolism: 2, 2
- Synthesis and degradation of ketone bodies: 2, 3
- Redox Metabolism: 2, 4
- Valine, leucine, and isoleucine metabolism: 2, 3
- Carbon fixation in photosynthetic organisms: 2, 2
- Nucleotides and nucleic acids: 2, 2
- C5-Branched dibasic acid metabolism: 2, 4
- catechol degradation to beta-ketoadipate: 2, 2
- Xylene degradation: 2, 1
- Steroid biosynthesis: 2, 1
- Styrene degradation: 2, 2
- Butirosin and neomycin biosynthesis: 2, 3
- Arachidonic acid metabolism: 2, 1
- adenosylcobalamin biosynthesis II (aerobic): 2, 2
- long-chain fatty acid activation: 2, 3
- Ether lipid metabolism: 2, 1
- Zeatin biosynthesis: 2, 1
- heptadecane biosynthesis: 2, 3
- Lipid A-core biosynthesis (E. coli K-12): 2, 0
- Fatty acid activation: 2, 3
- Fatty acid synthesis: 2, 0
- L-glutamate degradation V (via hydroxyglutarate): 2, 1
- Amino Acid Metabolism: 2, 5
- Aromatic Compounds Degradation, B Ketoadipate pathway: 2, 5
- sophoraflavanone G biosynthesis: 2, 2
- methanol oxidation to carbon dioxide: 2, 1
- molybdenum cofactor biosynthesis: 2, 4
- (aminomethyl)phosphonate degradation: 1, 1
- Tropane, piperidine and pyridine alkaloid biosynthesis: 1, 0
- 2'-deoxymugineic acid phytosiderophore biosynthesis: 1, 0
- pyruvate fermentation to acetate and lactate I: 1, 3
- superoxide radicals degradation: 1, 1
- Other Amino Acid Metabolism: 1, 1
- Carbon fixation pathways in prokaryotes: 1, 3
- superpathway of chorismate metabolism: 1, 1
- pentose phosphate pathway (oxidative branch) I: 1, 2
- trehalose biosynthesis I: 1, 1
- pyruvate fermentation to opines: 1, 1
- Butanoate metabolism: 1, 3
- succinoglycan biosynthesis: 1, 1
- L-leucine degradation I: 1, 0
- TCA cycle: 1, 0
- superpathway of purines degradation in plants: 1, 1
- rutin degradation: 1, 1
- L-lysine biosynthesis I: 1, 1
- phenylmercury acetate degradation: 1, 1
- L-cysteine degradation III: 1, 1
- Lipids: 1, 1
- Central Metabolism: 1, 1
- superpathway of phospholipid biosynthesis II (plants): 1, 1
- gallate degradation II: 1, 2
- Flavone and flavonol biosynthesis: 1, 2
- Indole alkaloid biosynthesis: 1, 0
- 4-hydroxyphenylacetate degradation: 1, 0
- Phosphonate and phosphinate metabolism: 1, 1
- Selenoamino acid metabolism: 1, 1
- Peptidoglycan Metabolism: 1, 2
- Atrazine degradation: 1, 2
- Teichoic acid biosynthesis: 1, 1
- arsenate detoxification III (mycothiol): 1, 1
- Monoterpenoid biosynthesis: 1, 1
- Diterpenoid biosynthesis: 1, 1
- Biosynthesis of ansamycins: 1, 0
- L-lysine biosynthesis V: 1, 0
- superpathway of purine nucleotides de novo biosynthesis II: 1, 1
- Metabolism of xenobiotics by cytochrome P450: 1, 2
- Transport, ABC system: 1, 5
- Coenzymes and prosthetic groups: 1, 1
- ophiobolin F biosynthesis: 1, 1
- N-Glycan biosynthesis: 1, 1
- Biosynthesis of steroids: 1, 0
- 9-decynoate biosynthesis: 1, 0
- enterobacterial common antigen biosynthesis: 1, 1
- superpathway of cytosolic glycolysis (plants), pyruvate dehydrogenase and TCA cycle: 1, 3
- ATP biosynthesis: 1, 7
- sporopollenin precursors biosynthesis: 1, 0
- Biosynthesis of unsaturated fatty acids: 1, 0
- Citric Acid Cycle: 1, 1
- Cofactor and Prosthetic Group Metabolism: 1, 1
- citrate lyase activation: 1, 1
- Amino acids and related molecules: 1, 1
- Nucleotide Metabolism: 1, 1
- PEP-dependent transporter: 1, 1
- Inorganic Ion Transport and Metabolism: 1, 4
- Glycine and Serine Metabolism: 1, 1
- Threonine and Lysine Metabolism: 1, 1
- Fatty Acid Metabolism: 1, 0
- Alternate Carbon and Nitrogen source, Dipeptide Metabolism: 1, 5
- Sesquiterpenoid and triterpenoid biosynthesis: 1, 0
- superpathway of branched chain amino acid biosynthesis: 1, 1
- ketogluconate metabolism: 1, 1
- glucosylglycerate biosynthesis I: 1, 1
- nitrilotriacetate degradation: 1, 1
- 8-oxo-(d)GTP detoxification I: 1, 2
- 8-oxo-(d)GTP detoxification II: 1, 1
- tetradecanoate biosynthesis (mitochondria): 1, 1
- desferrioxamine E biosynthesis: 1, 0
- glycolate degradation II: 1, 0
- ppGpp biosynthesis: 1, 0
- creatinine degradation II: 1, 1
- toluene degradation III (aerobic) (via p-cresol): 1, 4
- Alanine and Aspartate Metabolism: 1, 3
- Glutamate metabolism: 1, 3

Biomass reaction biomass module: 0.52 protein + 0.01 DNA + 0.05 rna + Lipids + Cell wall + 0.093 soluble_pool + 58.925 H2O + 58.925 ATP + 0.062224 ions => 58.925 ADP + biomass + 58.925 H+ + 58.925 Phosphate

Biomass reaction biomass module: 0.54282 Ca2+ + 0.54282 Cl- + 0.002624 Co2+ + 0.073913 Cu2+ + 0.70023 Fe2+ + 0.81422 fe3 + 20.3556 K+ + 0.90469 Mg + 0.072104 Mn2+ + 0.033655 Ni2+ + 0.45235 Sulfate + 0.035554 Zn2+ => ions